One subsystem of gapseq_com (YunliEricHsieh/IMIC), a genome-scale metabolic model of an organism or community that the file does not name: 11 reactions and 23 genes.
The model file names no subsystems; reactions are grouped by the subsystem or pathway that their identifiers have in BiGG, VMH, KEGG or MetaCyc, so a group may be only a fragment of its pathway.

1. D-ribulose 5-phosphate formate-lyase (L-3,4-dihydroxybutan-2-one 4-phosphate-forming)
   D-Ribulose5-phosphate-c0 → H+-c0 + 3-4-dihydroxy-2-butanone4-phosphate-c0 + Formate-c0  (c 8)
   Genes: HLX50_08245

2. 5-amino-6-(D-ribitylamino)uracil butanedionetransferase
   3-4-dihydroxy-2-butanone4-phosphate-c0 + 4--1-D-Ribitylamino-5-aminouracil-c0 → H+-c0 + 6-7-Dimethyl-8--1-D-ribityllumazine-c0 + Phosphate-c0 + 2 H2O-c0  (c 8)
   Genes: HLX50_08110

3. 6,7-Dimethyl-8-(1-D-ribityl)lumazine:6,7-dimethyl-8-(1-D-ribityl)lumazine 2,3-butanediyltransferase
   H+-c0 + 2 6-7-Dimethyl-8--1-D-ribityllumazine-c0 → Riboflavin-c0 + 4--1-D-Ribitylamino-5-aminouracil-c0  (c 8)
   Genes: HLX50_04895

4. ATP:riboflavin 5'-phosphotransferase
   Riboflavin-c0 + ATP-c0 → H+-c0 + FMN-c0 + ADP-c0  (c 8)
   Genes: HLX50_01105 or HLX50_07105 or HLX50_07185 or HLX50_07970 or HLX50_19530 or HLX50_20155 or HLX50_22685 or HLX50_23205

5. ATP:FMN adenylyltransferase
   FMN-c0 + ATP-c0 → PPi-c0 + FAD-c0  (c 8)
   Genes: HLX50_06320 or HLX50_07465

6. ATP:FMN adenylyltransferase
   PPi-c0 + FAD-c0 → FMN-c0 + ATP-c0  (c 8)
   Genes: HLX50_21200

7. 2,5-Diamino-6-hydroxy-4-(5-phosphoribosylamino)-pyrimidine 2-aminohydrolase
   H+-c0 + 2,5-Diamino-6-(5'-phosphoribosylamino)-4-pyrimidineone-c0 + H2O-c0 → 5-Amino-6--5-phosphoribosylaminouracil-c0 + NH3-c0  (c 8)
   Genes: HLX50_21825

8. 2,5-diamino-6-ribitylamino-4(3H)-pyrimidinone 5'-phosphate deaminase
   H+-c0 + 2,5-diamino-6-ribitylamino-4(3H)-pyrimidinone 5'-phosphate-c0 + H2O-c0 → 5-Amino-6--5-phosphoribitylaminouracil-c0 + NH3-c0  (c 8)

9. R07280
   5-Amino-6--5-phosphoribitylaminouracil-c0 + H2O-c0 → 4--1-D-Ribitylamino-5-aminouracil-c0 + Phosphate-c0  (c 8)
   Genes: HLX50_01050 or HLX50_14025

10. 5-amino-6-(D-ribitylamino)uracil butanedionetransferase
   H+-c0 + 6-7-Dimethyl-8--1-D-ribityllumazine-c0 + Phosphate-c0 + 2 H2O-c0 → 3-4-dihydroxy-2-butanone4-phosphate-c0 + 4--1-D-Ribitylamino-5-aminouracil-c0  (c 8)
   Genes: HLX50_05355 or HLX50_09775 or HLX50_10420 or HLX50_18945 or HLX50_19225

11. GTP 7,8-8,9-dihydrolase (diphosphate-forming)
   GTP-c0 + 3 H2O-c0 → 3 H+-c0 + PPi-c0 + 2,5-Diamino-6-(5'-phosphoribosylamino)-4-pyrimidineone-c0 + Formate-c0  (c 8)
   Genes: HLX50_10805

Subsystem: flavin biosynthesis III (fungi)